Cardiolipin Biosynthesis CL(i-12:0/i-20:0/a-21:0/a-15:0) (SMP0053720, PW054628)

Organism: Homo sapiens
Category: Disease

Description
Cardiolipin (CL) is an important component of the inner mitochondrial membrane where it constitutes about 20% of the total lipid composition. It is essential for the optimal function of numerous enzymes that are involved in mitochondrial energy metabolism. (Wikipedia) Cardiolipin biosynthesis occurs mainly in the mitochondria, but there also exists an alternative synthesis route for CDP-diacylglycerol that takes place in the endoplasmic reticulum. This second route may supplement this pathway. All membrane-localized enzymes are coloured dark green in the image. First, dihydroxyacetone phosphate (or glycerone phosphate) from glycolysis is used by the cytosolic enzyme glycerol-3-phosphate dehydrogenase [NAD(+)] to synthesize sn-glycerol 3-phosphate. Second, the mitochondrial outer membrane enzyme glycerol-3-phosphate acyltransferase esterifies an acyl-group to the sn-1 position of sn-glycerol 3-phosphate to form 1-acyl-sn-glycerol 3-phosphate (lysophosphatidic acid or LPA). Third, the enzyme 1-acyl-sn-glycerol-3-phosphate acyltransferase converts LPA into phosphatidic acid (PA or 1,2-diacyl-sn-glycerol 3-phosphate) by esterifying an acyl-group to the sn-2 position of the glycerol backbone. PA is then transferred to the inner mitochondrial membrane to continue cardiolipin synthesis. Fourth, magnesium-dependent phosphatidate cytidylyltransferase catalyzes the conversion of PA into CDP-diacylglycerol. Fifth, CDP-diacylglycerol--glycerol-3-phosphate 3-phosphatidyltransferase synthesizes phosphatidylglycerophosphate (PGP). Sixth, phosphatidylglycerophosphatase and protein-tyrosine phosphatase dephosphorylates PGP to form phosphatidylglycerol (PG). Last, cardiolipin synthase catalyzes the synthesis of cardiolipin by transferring a phosphatidyl group from a second CDP-diacylglycerol to PG. It requires a divalent metal cation cofactor. Newly synthesized cardiolipins undergo remodeling, a process carried out by the enzyme tafazzin. A mutated tafazzin gene disrupts this post-synthetic remodeling and causes Barth syndrome (BTHS), an X-linked human disease (PMID: 16973164). BTHS patients seem to lack acyl specificity and consequently, many potential cardiolipin species can exist (PMID: 16226238).

Steps
1. NADH + Dihydroxyacetone phosphate + Hydrogen Ion => NAD + Glycerol 3-phosphate; enzyme: Glycerol-3-phosphate dehydrogenase [NAD(+)], cytoplasmic (GPD1)
2. Isododecanoyl-CoA + Glycerol 3-phosphate => Coenzyme A + LPA(i-12:0/0:0); enzyme: Glycerol-3-phosphate acyltransferase 1, mitochondrial (GPAM)
3. LPA(i-12:0/0:0) + Isoeicosanoyl-CoA => Coenzyme A + PA(i-12:0/i-20:0); enzyme: 1-acyl-sn-glycerol-3-phosphate acyltransferase epsilon (AGPAT5)
4. Cytidine triphosphate + PA(i-12:0/i-20:0) => CDP-DG(i-12:0/i-20:0) + Pyrophosphate; enzyme: Phosphatidate cytidylyltransferase 2 (CDS2); EC 2.7.7.41
5. CDP-DG(i-12:0/i-20:0) + Glycerol 3-phosphate => Cytidine monophosphate + PGP(i-12:0/i-20:0); enzyme: CDP-diacylglycerol--glycerol-3-phosphate 3-phosphatidyltransferase, mitochondrial (PGS1); EC 2.7.8.5
6. Water + PGP(i-12:0/i-20:0) => Phosphate + PG(i-12:0/i-20:0); enzyme: Phosphatidylglycerophosphatase and protein-tyrosine phosphatase 1 (PTPMT1)
7. CDP-DG(a-21:0/a-15:0) + PG(i-12:0/i-20:0) => Cytidine monophosphate + CL(i-12:0/i-20:0/a-21:0/a-15:0); enzyme: Cardiolipin synthase (CRLS1)

Linked pathways
Glycolysis via Dihydroxyacetone phosphate

Proteins
Phosphatidate cytidylyltransferase 2 (CDS2, O95674); Cardiolipin synthase (CRLS1, Q9UJA2); CDP-diacylglycerol--glycerol-3-phosphate 3-phosphatidyltransferase, mitochondrial (PGS1, Q32NB8); Glycerol-3-phosphate acyltransferase 1, mitochondrial (GPAM, Q9HCL2); Glycerol-3-phosphate dehydrogenase [NAD(+)], cytoplasmic (GPD1, P21695); Phosphatidylglycerophosphatase and protein-tyrosine phosphatase 1 (PTPMT1, Q8WUK0); 1-acyl-sn-glycerol-3-phosphate acyltransferase epsilon (AGPAT5, Q9NUQ2)

Metabolites
CDP-DG(a-21:0/a-15:0); CDP-DG(i-12:0/i-20:0); CL(i-12:0/i-20:0/a-21:0/a-15:0); Coenzyme A; Cytidine monophosphate; Cytidine triphosphate; Dihydroxyacetone phosphate; Glycerol 3-phosphate; Hydrogen Ion; Isododecanoyl-CoA; Isoeicosanoyl-CoA; LPA(i-12:0/0:0); NAD; NADH; PA(i-12:0/i-20:0); PG(i-12:0/i-20:0); PGP(i-12:0/i-20:0); Phosphate; Pyrophosphate; Water

References
PMID 16678169, PMID 21173190, PMID 22409430, PMID 18238778, PMID 16460752, PMID 24549054, PMID 7772607, PMID 14702039, PMID 17974005